Path2Models BMID000000140431: Glycolysis / Gluconeogenesis
Organism: Hydrogenobaculum sp. SN
28 reactions and 30 genes.
The model assigns no subsystems; reactions are grouped by the KEGG pathway of their KEGG reaction, so a group may be only a fragment of its pathway. Arrows are two-way because the pipeline did not curate directions.

reaction | equation | compartment | EC | gene rule | PMID
D-fructose-1,6-bisphosphate D-glyceraldehyde-3-phosphate-lyase (glycerone-phosphate-forming) | D-fructofuranose 1,6-bisphosphate(4-) <-> D-glyceraldehyde 3-phosphate + glycerone phosphate | intracellular | 4.1.2.13 | HydSN_0610 | -
D-glyceraldehyde-3-phosphate:NAD+ oxidoreductase (phosphorylating) | H(+) + NADH(2-) + 3-phosphonato-D-glyceroyl phosphate(4-) <-> D-glyceraldehyde 3-phosphate + NAD(+) + phosphate | intracellular | 1.2.1.12, 1.2.1.13, 1.2.1.59 | HydSN_0470 | -
D-glyceraldehyde-3-phosphate aldose-ketose-isomerase | glycerone phosphate <-> D-glyceraldehyde 3-phosphate | intracellular | 5.3.1.1 | HydSN_1376 | -
D-glyceraldehyde-3-phosphate:NADP+ oxidoreductase (phosphorylating) | H(+) + 3-phosphonato-D-glyceroyl phosphate(4-) + NADPH <-> NADP(+) + D-glyceraldehyde 3-phosphate + phosphate | intracellular | 1.2.1.13, 1.2.1.59 | HydSN_0470 | -
enzyme N6-(dihydrolipoyl)lysine:NAD+ oxidoreductase | H(+) + NADH(2-) + Enzyme N6-(lipoyl)lysine <-> dihydrolipoylprotein + NAD(+) | intracellular | 1.8.1.4 | HydSN_0339 or HydSN_1258 or HydSN_0086 or HydSN_0536 or HydSN_1455 or HydSN_1456 or HydSN_0044 or HydSN_0045 or HydSN_0046 or HydSN_0047 or HydSN_1657 or HydSN_1658 or HydSN_1659 | -
acetyl-CoA:enzyme N6-(dihydrolipoyl)lysine S-acetyltransferase | dihydrolipoylprotein + acetyl-CoA(4-) <-> CoA + [Dihydrolipoyllysine-residue acetyltransferase] S-acetyldihydrolipoyllysine | intracellular | 2.3.1.12 | HydSN_0339 or HydSN_1258 or HydSN_0044 or HydSN_0045 or HydSN_0046 or HydSN_0047 or HydSN_1657 or HydSN_1658 or HydSN_1659 | -
R03270 | H(+) + [Dihydrolipoyllysine-residue acetyltransferase] S-acetyldihydrolipoyllysine + Thiamine diphosphate <-> 2-Hydroxyethyl-ThPP + Enzyme N6-(lipoyl)lysine | intracellular | 1.2.4.1 | HydSN_0339 or HydSN_1258 or HydSN_0044 or HydSN_0045 or HydSN_0046 or HydSN_0047 or HydSN_1657 or HydSN_1658 or HydSN_1659 | -
pyruvate:thiamin diphosphate acetaldehydetransferase (decarboxylating) | H(+) + H(+) + pyruvate + Thiamine diphosphate <-> CO(2) + 2-Hydroxyethyl-ThPP | intracellular | 1.2.4.1, 2.2.1.6, 4.1.1.1 | HydSN_1230 or HydSN_1231 or HydSN_0339 or HydSN_1258 or HydSN_0044 or HydSN_0045 or HydSN_0046 or HydSN_0047 or HydSN_1657 or HydSN_1658 or HydSN_1659 | -
pyruvate:ferredoxin 2-oxidoreductase (CoA-acetylating) | H(+) + CO(2) + reduced ferredoxin + acetyl-CoA(4-) <-> CoA + oxidized ferredoxin + pyruvate | intracellular | 1.2.7.-, 1.2.7.1 | HydSN_0044 or HydSN_0045 or HydSN_0046 or HydSN_0047 or HydSN_1657 or HydSN_1658 or HydSN_1659 or HydSN_0339 or HydSN_1258 | -
ATP:pyruvate 2-O-phosphotransferase | pyruvate + ATP <-> H(+) + ADP + phosphoenolpyruvate | intracellular | 2.7.1.40 | HydSN_0579 or HydSN_0988 or HydSN_1607 | -
2-phospho-D-glycerate hydro-lyase (phosphoenolpyruvate-forming) | H2O + phosphoenolpyruvate <-> 2-phospho-D-glycerate | intracellular | 4.2.1.11 | HydSN_1273 | -
2-Phospho-D-glycerate 2,3-phosphomutase | 3-phospho-D-glycerate <-> 2-phospho-D-glycerate | intracellular | 5.4.2.1, 5.4.2.4 | HydSN_0986 or HydSN_1535 or HydSN_1638 | -
ATP:D-fructose-6-phosphate 1-phosphotransferase | H(+) + D-fructofuranose 1,6-bisphosphate(4-) + ADP <-> ATP + beta-D-fructofuranose 6-phosphate(2-) | intracellular | 2.7.1.11 | HydSN_0189 or HydSN_0610 | -
D-Fructose-1,6-bisphosphate 1-phosphohydrolase | H2O + D-fructofuranose 1,6-bisphosphate(4-) <-> beta-D-fructofuranose 6-phosphate(2-) + phosphate | intracellular | 3.1.3.11 | HydSN_0610 or HydSN_0189 | -
alpha-D-Glucose 6-phosphate ketol-isomerase | beta-D-fructofuranose 6-phosphate(2-) <-> alpha-D-glucose 6-phosphate(2-) | intracellular | 5.3.1.9 | HydSN_0174 | -
alpha-D-Glucose 6-phosphate ketol-isomerase | alpha-D-glucose 6-phosphate(2-) <-> beta-D-glucose 6-phosphate(2-) | intracellular | 5.1.3.15, 5.3.1.9 | HydSN_0174 | -
D-glucose-6-phosphate aldose-ketose-isomerase | beta-D-fructofuranose 6-phosphate(2-) <-> beta-D-glucose 6-phosphate(2-) | intracellular | 5.3.1.9 | HydSN_0174 | -
ATP:beta-D-glucose 6-phosphotransferase | H(+) + beta-D-glucose 6-phosphate(2-) + ADP <-> beta-D-glucose + ATP | intracellular | 2.7.1.1, 2.7.1.2 | HydSN_1439 | -
Polyphosphate:D-glucose 6-phosphotransferase | beta-D-glucose + an oligophosphate <-> an oligophosphate + beta-D-glucose 6-phosphate(2-) | intracellular | 2.7.1.63 | HydSN_1439 | -
Polyphosphate:D-glucose 6-phosphotransferase | an oligophosphate + alpha-D-glucose <-> an oligophosphate + alpha-D-glucose 6-phosphate(2-) | intracellular | 2.7.1.63 | HydSN_1439 | -
ATP:alpha-D-glucose 6-phosphotransferase | H(+) + alpha-D-glucose 6-phosphate(2-) + ADP <-> ATP + alpha-D-glucose | intracellular | 2.7.1.1, 2.7.1.2 | HydSN_1439 | -
alpha-D-Glucose 6-phosphate phosphohydrolase | H2O + alpha-D-glucose 6-phosphate(2-) <-> phosphate + alpha-D-glucose | intracellular | 3.1.3.9 | HydSN_1439 | -
ADP:D-glucose 6-phosphotransferase | H(+) + AMP + alpha-D-glucose 6-phosphate(2-) <-> ADP + alpha-D-glucose | intracellular | 2.7.1.147 | HydSN_1439 | -
ADP:D-glucose 6-phosphotransferase | H(+) + AMP + beta-D-glucose 6-phosphate(2-) <-> beta-D-glucose + ADP | intracellular | 2.7.1.147 | HydSN_1439 | -
ADP:D-fructose-6-phosphate 1-phosphotransferase | H(+) + AMP + D-fructofuranose 1,6-bisphosphate(4-) <-> ADP + beta-D-fructofuranose 6-phosphate(2-) | intracellular | 2.7.1.146 | HydSN_0189 or HydSN_0610 | -
ATP:3-phospho-D-glycerate 1-phosphotransferase | 3-phosphonato-D-glyceroyl phosphate(4-) + ADP <-> 3-phospho-D-glycerate + ATP | intracellular | 2.7.2.3 | HydSN_0751 | -
Acetate:CoA ligase (AMP-forming) | diphosphate(3-) + AMP + acetyl-CoA(4-) <-> CoA + acetate + ATP | intracellular | 6.2.1.1 | HydSN_0093 | -
Acetate:CoA ligase (ADP-forming) | CoA + acetate + ATP <-> acetyl-CoA(4-) + ADP + phosphate | intracellular | 6.2.1.13 | HydSN_0093 | -

Genes: HydSN_0610, HydSN_0579, HydSN_0988, HydSN_1607, HydSN_1273, HydSN_0986, HydSN_1535, HydSN_1638, HydSN_0470, HydSN_1376, HydSN_0189, HydSN_0174, HydSN_1439, HydSN_0339, HydSN_1258, HydSN_0086, HydSN_0536, HydSN_1455, HydSN_1456, HydSN_0044, HydSN_0045, HydSN_0046, HydSN_0047, HydSN_1657, HydSN_1658, HydSN_1659, HydSN_0751, HydSN_0093, HydSN_1230, HydSN_1231